Fatty Acid Degradation in Frateuria aurantia DSM 6220
Subsystem of KBase model GCF_000242255.2, a genome-scale metabolic model of Frateuria aurantia DSM 6220. It holds 3 reactions and 6 genes.
The model file names no subsystems; reactions are grouped by the subsystem or pathway that their identifiers have in BiGG, VMH, KEGG or MetaCyc, so a group may be only a fragment of its pathway.

1. (S)-3-Hydroxybutanoyl-CoA:NAD+ oxidoreductase, EC 1.1.1.211, 1.1.1.35
   NAD + (S)-3-Hydroxybutyryl-CoA ⇌ NADH + H+ + Acetoacetyl-CoA  (cytosol)
   Genes: FRAAU_RS09985
   KEGG R01975

2. Acetyl-CoA:acetyl-CoA C-acetyltransferase, EC 2.3.1.9
   2 Acetyl-CoA ⇌ CoA + Acetoacetyl-CoA  (cytosol)
   Genes: (FRAAU_RS11025 and FRAAU_RS11010 and FRAAU_RS04120 and FRAAU_RS09990) or (FRAAU_RS11025 and FRAAU_RS11010 and FRAAU_RS04120 and FRAAU_RS09990)
   KEGG R00238

3. (S)-3-Hydroxybutanoyl-CoA hydro-lyase, EC 4.2.1.-, 4.2.1.17, 4.2.1.55
   (S)-3-Hydroxybutyryl-CoA ⇌ H2O + Crotonyl-CoA  (cytosol)
   Genes: FRAAU_RS02015 and FRAAU_RS09985
   KEGG R03026

Genes: FRAAU_RS09985, FRAAU_RS11025, FRAAU_RS11010, FRAAU_RS04120, FRAAU_RS09990, FRAAU_RS02015